De Novo Triacylglycerol Biosynthesis TG(14:0/18:3(9Z,12Z,15Z)/16:0) (SMP0016763, PW017638)

Organism: Homo sapiens
Category: Metabolite Pathway / Metabolic

Description
A triglyceride (TG, triacylglycerol, TAG, or triacylglyceride) is an ester derived from glycerol and three fatty acids. Triglycerides are the main constituents of body fat in humans and other animals, as well as vegetable fat. They are also present in the blood to enable the bidirectional transference of adipose fat and blood glucose from the liver, and are a major component of human skin oils. (Wikipedia) De novo biosynthesis of triglycerides is also known as the phosphatidic acid pathway, and it is mainly associated with the liver and adipose tissue. All membrane-localized enzymes are coloured dark green in the image. First, dihydroxyacetone phosphate (or glycerone phosphate) from glycolysis is used by the cytosolic enzyme glycerol-3-phosphate dehydrogenase [NAD(+)] to synthesize sn-glycerol 3-phosphate. Second, the mitochondrial outer membrane enzyme glycerol-3-phosphate acyltransferase esterifies an acyl-group to the sn-1 position of sn-glycerol 3-phosphate to form 1-acyl-sn-glycerol 3-phosphate (lysophosphatidic acid or LPA). The next three steps are localized to the endoplasmic reticulum membrane. The enzyme 1-acyl-sn-glycerol-3-phosphate acyltransferase converts LPA into phosphatidic acid (1,2-diacyl-sn-glycerol 3-phosphate) by esterifying an acyl-group to the sn-2 position of the glycerol backbone. Next, magnesium-dependent phosphatidate phosphatase catalyzes the conversion of phosphatidic acid into diacylglycerol. Last, the enzyme diacylglycerol O-acyltransferase synthesizes triacylglycerol from diacylglycerol and a fatty acyl-CoA.

Proteins
Glycerol-3-phosphate acyltransferase 1, mitochondrial (GPAM, Q9HCL2); Glycerol-3-phosphate dehydrogenase [NAD(+)], cytoplasmic (GPD1, P21695); 1-acyl-sn-glycerol-3-phosphate acyltransferase alpha (AGPAT1, Q99943); Diacylglycerol O-acyltransferase 1 (DGAT1, O75907); Phosphatidate phosphatase LPIN1 (LPIN1, Q14693)

Metabolites
Coenzyme A; DG(14:0/18:3(9Z,12Z,15Z)/0:0); Dihydroxyacetone phosphate; Glycerol 3-phosphate; Hydrogen Ion; LPA(14:0/0:0); NAD; NADH; PA(14:0/18:3(9Z,12Z,15Z)); Palmityl-CoA; Phosphate; TG(14:0/18:3(9Z,12Z,15Z)/16:0); Tetradecanoyl-CoA; Water; alpha-Linolenoyl-CoA

Reactions
1. NADH + Dihydroxyacetone phosphate + Hydrogen Ion => NAD + Glycerol 3-phosphate; catalyst: Glycerol-3-phosphate dehydrogenase [NAD(+)], cytoplasmic (GPD1)
2. Tetradecanoyl-CoA + Glycerol 3-phosphate => Coenzyme A + LPA(14:0/0:0); catalyst: Glycerol-3-phosphate acyltransferase 1, mitochondrial (GPAM)
3. alpha-Linolenoyl-CoA + LPA(14:0/0:0) => Coenzyme A + PA(14:0/18:3(9Z,12Z,15Z)); catalyst: 1-acyl-sn-glycerol-3-phosphate acyltransferase alpha (AGPAT1)
4. Water + PA(14:0/18:3(9Z,12Z,15Z)) => DG(14:0/18:3(9Z,12Z,15Z)/0:0) + Phosphate; catalyst: Phosphatidate phosphatase LPIN1 (LPIN1)
5. DG(14:0/18:3(9Z,12Z,15Z)/0:0) + Palmityl-CoA => Coenzyme A + TG(14:0/18:3(9Z,12Z,15Z)/16:0); catalyst: Diacylglycerol O-acyltransferase 1 (DGAT1)

Linked pathways
Glycolysis via Dihydroxyacetone phosphate

References
PMID 18238778, PMID 21873652, PMID 16214399, PMID 8944226, PMID 24549054, PMID 7772607, PMID 14702039, PMID 17974005